Nucleotides in Saccharomyces cerevisiae S288C
Subsystem of UWOPS05-227.2 (cdanielmachado/yeast_36_strains), a genome-scale metabolic model of Saccharomyces cerevisiae S288C. It holds 5 reactions and 6 genes.
The model file names no subsystems; reactions are grouped by the subsystem or pathway that their identifiers have in BiGG, VMH, KEGG or MetaCyc, so a group may be only a fragment of its pathway.

1. Adentylate kinase  GTP (ADK3m), EC 2.7.4.10, 2.7.4.4
   AMP + GTP -> ADP + GDP  (mitochondria)
   Genes: ADK2 Closed in the default model.

2. Adenosine monophosphate deaminase (AMPDA), EC 3.5.4.17, 3.5.4.6
   AMP + H2O + H+ -> IMP + Ammonium  (cytosol)
   Genes: AMD1

3. Sulfate adenylyltransferase (SADT), EC 2.7.7.4
   ATP + H+ + Sulfate -> Adenosine 5'-phosphosulfate + Diphosphate  (cytosol)
   Genes: MET3

4. Thioredoxin reductase  NADPH (TRDRm), EC 1.6.4.5, 1.8.1.9
   H+ + Nicotinamide adenine dinucleotide phosphate - reduced + Oxidized thioredoxin -> Nicotinamide adenine dinucleotide phosphate + Reduced thioredoxin  (mitochondria)
   Genes: TRR2 and TRX3

5. UMP kinase  nuclear (UMPKn), EC 2.7.4.14, 2.7.4.22, 2.7.4.4
   ATP + UMP <-> ADP + UDP  (nucleus)
   Genes: URA6